Pathway: Biosynthesis of nucleotide sugars - Streptomyces sp. Go40/10
KEGG pathway stgo01250
Organism: Streptomyces sp. Go40/10 (Prokaryotes > Bacteria > Actinomycetota > Streptomyces)
Derived from the reference map by orthology, which does not show that the pathway is active here.
Only part of this genome's gene assignments is listed here.
Class: Pathway map

UDP-MurNAc biosynthesis, Fru-6P => UDP-MurNAc (module M00995, complete in this genome)
Step 1: D-Fructose 6-phosphate => D-Glucosamine 6-phosphate. L-Glutamine + D-Fructose 6-phosphate <=> L-Glutamate + D-Glucosamine 6-phosphate (R00768, EC 2.6.1.16). Catalysed by glutamine---fructose-6-phosphate transaminase (isomerizing): glmS (KBP30_17305), glmS (KBP30_25535).
Step 2: D-Glucosamine 6-phosphate => alpha-D-Glucosamine 1-phosphate. alpha-D-Glucosamine 1-phosphate <=> D-Glucosamine 6-phosphate (R02060, EC 5.4.2.10). Catalysed by phosphoglucosamine mutase: glmM (KBP30_17320).
Step 3: alpha-D-Glucosamine 1-phosphate => N-Acetyl-alpha-D-glucosamine 1-phosphate. Acetyl-CoA + alpha-D-Glucosamine 1-phosphate <=> CoA + N-Acetyl-alpha-D-glucosamine 1-phosphate (R05332, EC 2.3.1.157). Catalysed by bifunctional UDP-N-acetylglucosamine pyrophosphorylase / glucosamine-1-phosphate N-acetyltransferase: glmU (KBP30_23970).
Step 4: N-Acetyl-alpha-D-glucosamine 1-phosphate => UDP-N-acetyl-alpha-D-glucosamine. UTP + N-Acetyl-alpha-D-glucosamine 1-phosphate <=> Diphosphate + UDP-N-acetyl-alpha-D-glucosamine (R00416, EC 2.7.7.23). Catalysed by bifunctional UDP-N-acetylglucosamine pyrophosphorylase / glucosamine-1-phosphate N-acetyltransferase: glmU.
Step 5: UDP-N-acetyl-alpha-D-glucosamine => UDP-N-acetyl-3-(1-carboxyvinyl)-D-glucosamine. Phosphoenolpyruvate + UDP-N-acetyl-alpha-D-glucosamine <=> UDP-N-acetyl-3-(1-carboxyvinyl)-D-glucosamine + Orthophosphate (R00660, EC 2.5.1.7). Catalysed by UDP-N-acetylglucosamine 1-carboxyvinyltransferase: KBP30_11120, murA (KBP30_24855).
Step 6: UDP-N-acetyl-3-(1-carboxyvinyl)-D-glucosamine => UDP-N-acetylmuramate. UDP-N-acetylmuramate + NAD+ <=> UDP-N-acetyl-3-(1-carboxyvinyl)-D-glucosamine + NADH + H+ (R03191, EC 1.3.1.98). Catalysed by UDP-N-acetylmuramate dehydrogenase: KBP30_17635. Alternatively: UDP-N-acetylmuramate + NADP+ <=> UDP-N-acetyl-3-(1-carboxyvinyl)-D-glucosamine + NADPH + H+ (R03192, EC 1.3.1.98). Catalysed by UDP-N-acetylmuramate dehydrogenase: KBP30_17635.

UDP-Glc biosynthesis, Glc => UDP-Glc (module M00549, complete in this genome)
Step 1: alpha-D-Glucose => alpha-D-Glucose 6-phosphate. ATP + alpha-D-Glucose <=> ADP + alpha-D-Glucose 6-phosphate (R01786, EC 2.7.1.2). Catalysed by glucokinase: KBP30_09760, KBP30_22590, KBP30_29080, KBP30_35030. Alternatively: Polyphosphate + alpha-D-Glucose <=> Polyphosphate + alpha-D-Glucose 6-phosphate (R02189, EC 2.7.1.63). Catalysed by polyphosphate glucokinase: KBP30_15865.
Step 2: alpha-D-Glucose 6-phosphate => D-Glucose 1-phosphate. D-Glucose 1-phosphate <=> alpha-D-Glucose 6-phosphate (R00959, EC 5.4.2.2). Catalysed by phosphoglucomutase: pgm (KBP30_04275).
Step 3: D-Glucose 1-phosphate => UDP-glucose. UTP + D-Glucose 1-phosphate <=> Diphosphate + UDP-glucose (R00289, EC 2.7.7.9). Catalysed by UTP--glucose-1-phosphate uridylyltransferase: galU (KBP30_23685).

GDP-Man biosynthesis, Fru-6P => GDP-Man (module M01000, complete in this genome)
Step 1: D-Fructose 6-phosphate <=> D-Mannose 6-phosphate. D-Mannose 6-phosphate <=> D-Fructose 6-phosphate (R00772, EC 5.3.1.8). Catalysed by mannose-6-phosphate isomerase: KBP30_04040, manA (KBP30_24500).
Step 2: D-Mannose 6-phosphate <=> D-Mannose 1-phosphate (R01818, EC 5.4.2.8). Catalysed by phosphomannomutase: KBP30_16455, KBP30_24485; mannose-1-phosphate guanylyltransferase / phosphomannomutase: KBP30_33445.
Step 3: D-Mannose 1-phosphate => GDP-mannose. GTP + D-Mannose 1-phosphate <=> Diphosphate + GDP-mannose (R00885, EC 2.7.7.13). Catalysed by mannose-1-phosphate guanylyltransferase: KBP30_24435; mannose-1-phosphate guanylyltransferase / phosphomannomutase: KBP30_33445.

UDP-Gal biosynthesis, Gal => UDP-Gal (module M00554, complete in this genome)
Step 1: alpha-D-Galactose => alpha-D-Galactose 1-phosphate. ATP + alpha-D-Galactose <=> ADP + alpha-D-Galactose 1-phosphate (R01092, EC 2.7.1.6). Catalysed by galactokinase: galK (KBP30_23910).
Step 2: alpha-D-Galactose 1-phosphate => UDP-alpha-D-galactose. UDP-glucose + alpha-D-Galactose 1-phosphate <=> D-Glucose 1-phosphate + UDP-alpha-D-galactose (R00955, EC 2.7.7.12). Catalysed by UDPglucose--hexose-1-phosphate uridylyltransferase: galT (KBP30_23900).

Further reactions
* D-Glucose 1-phosphate => dTDP-glucose. dTTP + D-Glucose 1-phosphate <=> Diphosphate + dTDP-glucose (R02328, EC 2.7.7.24). Catalysed by glucose-1-phosphate thymidylyltransferase: KBP30_02850.
* D-Glucose 1-phosphate => CDP-glucose. CTP + D-Glucose 1-phosphate <=> Diphosphate + CDP-glucose (R00956, EC 2.7.7.33). Catalysed by glucose-1-phosphate cytidylyltransferase: KBP30_35915.
* 1,6-Anhydro-N-acetyl-beta-muramate => N-Acetylmuramic acid 6-phosphate. ATP + 1,6-Anhydro-N-acetyl-beta-muramate + H2O <=> ADP + N-Acetylmuramic acid 6-phosphate (R12755, EC 2.7.1.170). Catalysed by anhydro-N-acetylmuramic acid kinase: KBP30_38410.
* UDP-glucose => UDP-glucuronate. UDP-glucose + H2O + 2 NAD+ <=> UDP-glucuronate + 2 NADH + 2 H+ (R00286, EC 1.1.1.22). Catalysed by UDPglucose 6-dehydrogenase: KBP30_03360, KBP30_24375.
* UDP-glucose <=> UDP-alpha-D-galactose (R00291, EC 5.1.3.2). Catalysed by UDP-glucose 4-epimerase: galE (KBP30_07610), KBP30_18530, galE (KBP30_23905), galE (KBP30_24675).
* D-Glucose 1-phosphate => ADP-glucose. ATP + D-Glucose 1-phosphate <=> Diphosphate + ADP-glucose (R00948, EC 2.7.7.27). Catalysed by glucose-1-phosphate adenylyltransferase: glgC (KBP30_06560).
* GDP-mannose => GDP-D-mannuronate. GDP-mannose + H2O + 2 NAD+ <=> GDP-D-mannuronate + 2 NADH + 2 H+ (R00880, EC 1.1.1.132). Catalysed by GDP-mannose 6-dehydrogenase: KBP30_35970.
* dTDP-6-deoxy-beta-L-talose <=> dTDP-L-rhamnose (R10279, EC 5.1.3.25). Catalysed by dTDP-L-rhamnose 4-epimerase: KBP30_06100.
* alpha-D-Glucose 6-phosphate <=> D-Fructose 6-phosphate (R13199, EC 5.3.1.9). Catalysed by glucose-6-phosphate isomerase: pgi (KBP30_07965), pgi (KBP30_30135).
* D-Fructose => D-Fructose 6-phosphate. ATP + D-Fructose <=> ADP + D-Fructose 6-phosphate (R00760, EC 2.7.1.4). Catalysed by fructokinase: KBP30_30060.

Modules complete in this genome
* UDP-Glc biosynthesis, Glc => UDP-Glc (M00549)
* UDP-Gal biosynthesis, Gal => UDP-Gal (M00554)
* dTDP-L-Rha biosynthesis, Glc-1P => dTDP-L-Rha (M00793)
* UDP-GlcNAc biosynthesis, prokaryotes, Fru-6P => UDP-GlcNAc (M00909)
* UDP-MurNAc biosynthesis, Fru-6P => UDP-MurNAc (M00995)
* GDP-Man biosynthesis, Fru-6P => GDP-Man (M01000)
